Pentose phosphate pathway in Prevotella bivia DNF00320
Subsystem of Prevotella_bivia_DNF00320_RAST_fbamodel_SEED_model (opencobra/COBRA.papers), a genome-scale metabolic model of Prevotella bivia DNF00320. It holds 6 reactions and 5 genes.
The model file names no subsystems; reactions are grouped by the subsystem or pathway that their identifiers have in BiGG, VMH, KEGG or MetaCyc, so a group may be only a fragment of its pathway.

1. 2 deoxy D ribose 5 phosphate acetaldehyde lyase D glyceraldehyde 3 phosphate forming (rxn00784_c0), EC 4.1.2.4
   deoxyribose-5-phosphate <=> Acetaldehyde + Glyceraldehyde3-phosphate  (cytosol_0)
   Genes: Prevotella_bivia_DNF00320.RAST.CDS.83

2. Sedoheptulose 7 phosphate D glyceraldehyde 3 phosphate glycolaldehyde transferase (rxn01200_c0), EC 2.2.1.1
   Glyceraldehyde3-phosphate + Sedoheptulose7-phosphate <=> ribose-5-phosphate + D-Xylulose5-phosphate  (cytosol_0)
   Genes: Prevotella_bivia_DNF00320.RAST.CDS.1399

3. D ribose 5 phosphate aldose ketose isomerase (rxn00777_c0), EC 5.3.1.6
   ribose-5-phosphate <=> D-Ribulose5-phosphate  (cytosol_0)
   Genes: Prevotella_bivia_DNF00320.RAST.CDS.1398

4. D-Ribulose-5-phosphate 3-epimerase (rxn01116_c0), EC 5.1.3.1
   D-Ribulose5-phosphate <=> D-Xylulose5-phosphate  (cytosol_0)
   Genes: Prevotella_bivia_DNF00320.RAST.CDS.1385

5. ATP D ribose 5 phosphate diphosphotransferase (rxn00770_c0), EC 2.7.6.1
   ATP + ribose-5-phosphate <=> AMP + H+ + PRPP  (cytosol_0)
   Genes: Prevotella_bivia_DNF00320.RAST.CDS.2279

6. sedoheptulose 7 phosphate D glyceraldehyde 3 phosphate glyceronetransferase (rxn01333_c0), EC 2.2.1.2
   D-Erythrose4-phosphate + D-fructose-6-phosphate => Glyceraldehyde3-phosphate + Sedoheptulose7-phosphate  (cytosol_0)
   Genes: unknown gene

Genes: Prevotella_bivia_DNF00320.RAST.CDS.1398, Prevotella_bivia_DNF00320.RAST.CDS.1385, Prevotella_bivia_DNF00320.RAST.CDS.2279, Prevotella_bivia_DNF00320.RAST.CDS.1399, Prevotella_bivia_DNF00320.RAST.CDS.83